Biopterin metabolism in Homo sapiens
Subsystem of blankName (saracardoso/Metabolic_Models), a genome-scale metabolic model of Homo sapiens. It holds 27 reactions and 12 genes.

reaction | equation | compartment | EC | gene rule | PMID
MAR04160 | GTP + H2O → 6-[(1S,2R)-1,2-dihydroxy-3-triphosphooxypropyl]-7,8-dihydropterin + formate + H+ | cytosol | 3.5.4.16 | GCH1 | 10727395
MAR04163 | 6-[(1S,2R)-1,2-dihydroxy-3-triphosphooxypropyl]-7,8-dihydropterin → 6-pyruvoyltetrahydropterin + triphosphate | cytosol | 4.2.3.12 | PTS | 7493990
MAR04165 | 6-pyruvoyltetrahydropterin + 2 H+ + 2 NADPH ⇌ 2 NADP+ + tetrahydrobiopterin | cytosol | 1.1.1.153 | SPR | -
MAR04523 | dihydrobiopterin + H+ + NADPH ⇌ NADP+ + tetrahydrobiopterin | cytosol | 1.5.1.34 | QDPR | 7317032
MAR02119: L-Tryptophan, Tetrahydrobiopterin:Oxygen Oxidoreductase (5-Hydroxylating) | O2 + tetrahydrobiopterin + tryptophan → 5-hydroxy-L-tryptophan + dihydrobiopterin + H2O | cytosol | 1.14.16.4 | TPH1 or TPH2 | -
MAR08740 | 5-methyl-THF + dihydrobiopterin → 5,10-methylene-THF + H+ + tetrahydrobiopterin | cytosol | - | - | - Closed in the default model.
MAR04166 | 6-pyruvoyltetrahydropterin + H+ + NADPH → 6-lactoyl-5,6,7,8-tetrahydropterin + NADP+ | cytosol | 1.1.1.153, 1.1.1.220 | SPR | 1883349, 2511841
MAR04167 | 6-lactoyl-5,6,7,8-tetrahydropterin + H+ + NADPH → NADP+ + tetrahydrobiopterin | cytosol | 1.1.1.153 | SPR | 1883349
MAR04816 | 6-[(1S,2R)-1,2-dihydroxy-3-triphosphooxypropyl]-7,8-dihydropterin + 3 H2O → dihydroneopterin + 2 H+ + 3 Pi | cytosol | 3.1.3.1 | ALPL or ALPP or ALPG or ALPI | 1730777
MAR04817 | 2,5-diamino-6-(5-triphosphoryl-3,4-trihydroxy-2-oxopentyl)-amino-4-oxopyrimidine ⇌ 6-[(1S,2R)-1,2-dihydroxy-3-triphosphooxypropyl]-7,8-dihydropterin + H2O | cytosol | 3.5.4.16 | GCH1 | 10727395
MAR04833 | 2,5-diaminopyrimidine nucleoside triphosphate + formate + H+ ⇌ formamidopyrimidine nucleoside triphosphate + H2O | cytosol | 3.5.4.16 | GCH1 | 10727395
MAR04162 | GTP + H2O → 6-[(1S,2R)-1,2-dihydroxy-3-triphosphooxypropyl]-7,8-dihydropterin + formate + H+ | nucleus | 3.5.4.16 | GCH1 | 10727395
MAR04818 | 2,5-diamino-6-(5-triphosphoryl-3,4-trihydroxy-2-oxopentyl)-amino-4-oxopyrimidine ⇌ 6-[(1S,2R)-1,2-dihydroxy-3-triphosphooxypropyl]-7,8-dihydropterin + H2O | nucleus | 3.5.4.16 | GCH1 | 10727395
MAR08738 | 6-[(1S,2R)-1,2-dihydroxy-3-triphosphooxypropyl]-7,8-dihydropterin → 6-pyruvoyltetrahydropterin + triphosphate | nucleus | 4.2.3.12 | PTS | -
MAR08739 | 6-pyruvoyltetrahydropterin + 2 H+ + 2 NADPH → 2 NADP+ + tetrahydrobiopterin | nucleus | 1.1.1.153 | SPR | -
MAR04834 | 2,5-diaminopyrimidine nucleoside triphosphate + formate + H+ ⇌ formamidopyrimidine nucleoside triphosphate + H2O | nucleus | 3.5.4.16 | GCH1 | 10727395
MAR04169 | GTP + H2O → formamidopyrimidine nucleoside triphosphate | cytosol | 3.5.4.16 | GCH1 | 10727395
MAR04170 | GTP + H2O → formamidopyrimidine nucleoside triphosphate | nucleus | 3.5.4.16 | GCH1 | 10727395
MAR04539 | 4alpha-hydroxytetrahydrobiopterin → H2O + O2-4a-cyclic-tetrahydrobiopterin | cytosol | 4.2.1.96 | PCBD2 or PCBD1 | 10727395, 8921004, 10727395, 10727395, 10727395 Closed in the default model.
MAR04541 | O2-4a-cyclic-tetrahydrobiopterin → quinonoid dihydrobiopterin | cytosol | 4.2.1.96 | PCBD2 or PCBD1 | - Closed in the default model.
MAR04543 | 4alpha-hydroxytetrahydrobiopterin ⇌ H2O + quinonoid dihydrobiopterin | cytosol | 4.2.1.96 | PCBD2 or PCBD1 | 1988938, 1355046, 10727395
MAR04540 | 4alpha-hydroxytetrahydrobiopterin → H2O + O2-4a-cyclic-tetrahydrobiopterin | nucleus | 4.2.1.96 | PCBD2 or PCBD1 | 10727395, 8921004, 10727395, 10727395, 10727395 Closed in the default model.
MAR04542 | O2-4a-cyclic-tetrahydrobiopterin → quinonoid dihydrobiopterin | nucleus | 4.2.1.96 | PCBD2 or PCBD1 | 8921004 Closed in the default model.
MAR04544 | 4alpha-hydroxytetrahydrobiopterin → H2O + quinonoid dihydrobiopterin | nucleus | 4.2.1.96 | PCBD2 or PCBD1 | 1988938, 1355046, 10727395 Closed in the default model.
MAR04835 | 2,5-diamino-6-(5-triphosphoryl-3,4-trihydroxy-2-oxopentyl)-amino-4-oxopyrimidine ⇌ 2,5-diaminopyrimidine nucleoside triphosphate | cytosol | 3.5.4.16 | GCH1 | 10727395
MAR04836 | 2,5-diamino-6-(5-triphosphoryl-3,4-trihydroxy-2-oxopentyl)-amino-4-oxopyrimidine ⇌ 2,5-diaminopyrimidine nucleoside triphosphate | nucleus | 3.5.4.16 | GCH1 | 10727395
MAR08538 | 4alpha-hydroxytetrahydrobiopterin → dihydrobiopterin + H2O | cytosol | 4.2.1.96 | PCBD2 or PCBD1 | - Closed in the default model.

Genes: GCH1, PTS, SPR, QDPR, PCBD2, PCBD1, ALPL, ALPP, ALPG, ALPI, TPH1, TPH2